# Cardiolipin Biosynthesis CL(20:5(5Z,8Z,11Z,14Z,17Z)/20:5(5Z,8Z,11Z,14Z,17Z)/22:6(4Z,7Z,10Z,13Z,16Z,19Z)/20:5(5Z,8Z,11Z,14Z,17Z)) (SMP0338152)

Organism: Mus musculus
Category: Metabolite Pathway / Metabolic

## Summary
Cardiolipin (CL) is an important component of the inner mitochondrial membrane where it constitutes about 20% of the total lipid composition. It is essential for the optimal function of numerous enzymes that are involved in mitochondrial energy metabolism (Wikipedia). Cardiolipin biosynthesis occurs mainly in the mitochondria, but there also exists an alternative synthesis route for CDP-diacylglycerol that takes place in the endoplasmic reticulum. This second route may supplement this pathway. All membrane-localized enzymes are coloured dark green in the image. First, dihydroxyacetone phosphate (or glycerone phosphate) from glycolysis is used by the cytosolic enzyme glycerol-3-phosphate dehydrogenase [NAD(+)] to synthesize sn-glycerol 3-phosphate. Second, the mitochondrial outer membrane enzyme glycerol-3-phosphate acyltransferase esterifies an acyl-group to the sn-1 position of sn-glycerol 3-phosphate to form 1-acyl-sn-glycerol 3-phosphate (lysophosphatidic acid or LPA). Third, the enzyme 1-acyl-sn-glycerol-3-phosphate acyltransferase converts LPA into phosphatidic acid (PA or 1,2-diacyl-sn-glycerol 3-phosphate) by esterifying an acyl-group to the sn-2 position of the glycerol backbone. PA is then transferred to the inner mitochondrial membrane to continue cardiolipin synthesis. Fourth, magnesium-dependent phosphatidate cytidylyltransferase catalyzes the conversion of PA into CDP-diacylglycerol. Fifth, CDP-diacylglycerol--glycerol-3-phosphate 3-phosphatidyltransferase synthesizes phosphatidylglycerophosphate (PGP). Sixth, phosphatidylglycerophosphatase and protein-tyrosine phosphatase dephosphorylates PGP to form phosphatidylglycerol (PG). Last, cardiolipin synthase catalyzes the synthesis of cardiolipin by transferring a phosphatidyl group from a second CDP-diacylglycerol to PG. It requires a divalent metal cation cofactor.

## References
PMID 3027100, PMID 3755721, PMID 3015943, PMID 1721057, PMID 16682971, PMID 16141072